# Bacterial secretion system - Bacillus amyloliquefaciens LFB112
KEGG pathway bamf03070
Organism: Bacillus amyloliquefaciens LFB112 (Prokaryotes > Bacteria > Bacilli > Bacillus)
Derived from the reference map by orthology, which does not show that the pathway is active here.
Class: Environmental Information Processing > Membrane transport

Genes:
  U722_13430: preprotein translocase subunit SecD [K12257]
  U722_00635: preprotein translocase subunit SecE [K03073]
  U722_16610: preprotein translocase subunit SecG [K03075]
  secY (U722_00815): preprotein translocase subunit SecY [K03076]
  U722_13455: preprotein translocase subunit YajC [K03210]
  U722_12090: OxaA precursor [K03217]
  U722_20260: OxaA precursor [K03217]
  secA (U722_17410): preprotein translocase subunit SecA [K03070; EC 7.4.2.8]
  U722_08370: cell division protein FtsY [K03110]
  U722_08385: signal recognition particle protein Srp54 [K03106; EC 3.6.5.4]
  U722_01515: preprotein translocase subunit TatA [K03116]
  U722_03195: preprotein translocase subunit TatA [K03116]
  U722_01520: preprotein translocase subunit TatC [K03118]
  U722_03200: preprotein translocase subunit TatC [K03118]
